One subsystem of iYALi4_balanced (jdtibochab/sensitivityAnalysis), a genome-scale metabolic model of Yarrowia lipolytica CLIB122: 11 reactions and 9 genes.

reaction | equation | compartment | EC | gene rule | PMID
3,4-dihydroxy-2-butanone-4-phosphate synthase | D-Ribulose 5-phosphate => H+ + Formate + 3,4-dihydroxy-2-butanone 4-phosphate | cytosol | - | YALI0B08965g | -
riboflavin synthase | 3,4-dihydroxy-2-butanone 4-phosphate + 4-(1-D-Ribitylamino)-5-aminouracil => 2 H2O + Phosphate + 6,7-Dimethyl-8-(1-D-ribityl)lumazine | cytosol | - | YALI0A12045g | -
riboflavin synthase | 2 6,7-Dimethyl-8-(1-D-ribityl)lumazine => Riboflavin + 4-(1-D-Ribitylamino)-5-aminouracil | cytosol | - | YALI0C01111g | -
riboflavin kinase | ATP + Riboflavin => H+ + ADP + FMN | cytosol | - | YALI0B01826g | -
FMN adenylyltransferase | H+ + ATP + FMN => Diphosphate + FAD | cytosol | - | YALI0D25564g | -
acid phosphatase (secreted) | FMN + H2O + H+ => Phosphate + Riboflavin | extracellular space | - | YALI0C06930g | -
GTP cyclohydrolase II | 3 H2O + GTP => 2 H+ + Formate + 2,5-Diamino-6-(ribosylamino)-4-(3H)-pyrimidinone 5'-phosphate + Diphosphate | cytosol | - | YALI0E02288g | -
2,5-diamino-6-ribosylamino-4(3H)-pyrimidinone 5'-phosphate reductase (NADPH) | H+ + 2,5-Diamino-6-(ribosylamino)-4-(3H)-pyrimidinone 5'-phosphate + NADPH => 2 5 diamino 6 ribitylamino 4 3H pyrimidinone 5 phosphate + NADP+ | cytosol | - | YALI0D06501g | -
2,5-diamino-6-ribitylamino-4(3H)-pyrimidinone 5'-phosphate deaminase | H+ + H2O + 2 5 diamino 6 ribitylamino 4 3H pyrimidinone 5 phosphate => 5-Amino-6-(5'-phosphoribitylamino)uracil + Ammonia | cytosol | - | YALI0F12199g | -
riboflavin kinase | ATP + Riboflavin => H+ + ADP + FMN | mitochondrion | - | YALI0B01826g | -
FMN adenylyltransferase | H+ + ATP + FMN => Diphosphate + FAD | mitochondrion | - | - | -

Genes: YALI0F12199g, YALI0D06501g, YALI0B08965g, YALI0C06930g, YALI0D25564g, YALI0E02288g, YALI0B01826g, YALI0A12045g, YALI0C01111g

Subsystem: Riboflavin metabolism